Organism: Mus musculus
Category: Metabolic
Propagated by homology from PW039775

Summary
A triglyceride (TG, triacylglycerol, TAG, or triacylglyceride) is an ester derived from glycerol and three fatty acids. Triglycerides are the main constituents of body fat in humans and other animals, as well as vegetable fat. They are also present in the blood to enable the bidirectional transference of adipose fat and blood glucose from the liver, and are a major component of human skin oils (Wikipedia). De novo biosynthesis of triglycerides is also known as the phosphatidic acid pathway, and it is mainly associated with the liver and adipose tissue. All membrane-localized enzymes are coloured dark green in the image. First, dihydroxyacetone phosphate (or glycerone phosphate) from glycolysis is used by the cytosolic enzyme glycerol-3-phosphate dehydrogenase [NAD(+)] to synthesize sn-glycerol 3-phosphate. Second, the mitochondrial outer membrane enzyme glycerol-3-phosphate acyltransferase esterifies an acyl-group to the sn-1 position of sn-glycerol 3-phosphate to form 1-acyl-sn-glycerol 3-phosphate (lysophosphatidic acid or LPA). The next three steps are localized to the endoplasmic reticulum membrane. The enzyme 1-acyl-sn-glycerol-3-phosphate acyltransferase converts LPA into phosphatidic acid (1,2-diacyl-sn-glycerol 3-phosphate) by esterifying an acyl-group to the sn-2 position of the glycerol backbone. Next, magnesium-dependent phosphatidate phosphatase catalyzes the conversion of phosphatidic acid into diacylglycerol. Last, the enzyme diacylglycerol O-acyltransferase synthesizes triacylglycerol from diacylglycerol and a fatty acyl-CoA.

Reactions and transport
1. NADH + Dihydroxyacetone phosphate + Hydrogen Ion => NAD + Glycerol 3-phosphate; catalyst: Glycerol-3-phosphate dehydrogenase [NAD(+)], cytoplasmic (Gpd1)
2. Anteisopentacosanoyl-CoA + Glycerol 3-phosphate => Coenzyme A + LPA(a-25:0/0:0); catalyst: Glycerol-3-phosphate acyltransferase 1, mitochondrial (Gpam)
3. Transport: LPA(a-25:0/0:0) [Mitochondrial Outer Membrane] => LPA(a-25:0/0:0) [Endoplasmic Reticulum Membrane]
4. LPA(a-25:0/0:0) + Pentadecanoyl-CoA => Coenzyme A + PA(a-25:0/15:0); catalyst: 1-acyl-sn-glycerol-3-phosphate acyltransferase beta (Agpat2)
5. PA(a-25:0/15:0) + Water => DG(a-25:0/15:0/0:0) + Phosphate; catalyst: Phosphatidate phosphatase LPIN1 (Lpin1)
6. DG(a-25:0/15:0/0:0) + Isopentadecanoyl-CoA => Coenzyme A + TG(a-25:0/15:0/i-15:0); catalyst: Diacylglycerol O-acyltransferase 1 (Dgat1)

Linked pathways
Glycolysis via Dihydroxyacetone phosphate

Proteins
Diacylglycerol O-acyltransferase 1 (Dgat1, Q9Z2A7); Glycerol-3-phosphate acyltransferase 1, mitochondrial (Gpam, Q61586); Phosphatidate phosphatase LPIN1 (Lpin1, Q91ZP3); 1-acyl-sn-glycerol-3-phosphate acyltransferase beta (Agpat2, Q8K3K7); Glycerol-3-phosphate dehydrogenase [NAD(+)], cytoplasmic (Gpd1, P13707)

Metabolites
Anteisopentacosanoyl-CoA; Coenzyme A; DG(a-25:0/15:0/0:0); Dihydroxyacetone phosphate; Glycerol 3-phosphate; Hydrogen Ion; Isopentadecanoyl-CoA; LPA(a-25:0/0:0); NAD; NADH; PA(a-25:0/15:0); Pentadecanoyl-CoA; Phosphate; TG(a-25:0/15:0/i-15:0); Water

References
PMID 8944226

Pathway: De Novo Triacylglycerol Biosynthesis TG(a-25:0/15:0/i-15:0) (SMP0103428, PW104468)